2_gapfilling_blastp (AuReMe/MeneVal): Reactions with no subsystem (part 3 of 4)
Organism: an organism or community that the file does not name
884 reactions and 947 genes.

- (5Z,8Z,11Z,14Z,17Z)-icosapentaenoyl-CoA + H2O -> (5Z,8Z,11Z,14Z,17Z)-icosapentaenoate + CoA + H+ in the cytosol. eicosapentaenoyl-CoA hydrolase, encoded by (c0571) or (c0815) or (c1719).
- dihomo γ-linolenoyl-CoA + H2O -> di-homo-γ-linolenate + CoA + H+ in the cytosol. rxn11717, encoded by (c0571) or (c0815) or (c1719).
- isobutanal + CoA + NAD+ <-> isobutanoyl-CoA + NADH + H+ in the cytosol. RXN-13671, encoded by c1705.
- a mercapturate + H2O -> an L-cysteine-S-conjugate + acetate in the cytosol. RXN-13684, encoded by c4924.
- (2R)-homocitrate -> (1R,2S)-homoisocitrate in the cytosol. (R)-2-hydroxybutane-1,2,4-tricarboxylate hydro-lyase [(1R,2S)-1-hydroxybutane-1,2,4-tricarboxylate-forming], encoded by (c0848) or (c1745) or (c0147) or (c0089) or (c0087).
- nitrite + 3 NADH + 5 H+ -> ammonium + 2 H2O + 3 NAD+ in the cytosol. ammonium-hydroxide:NADP+ oxidoreductase, encoded by (c4142) or (c4141).
- a sophorosyloxyfatty acid 6',6''-diacetate + H2O -> a sophorosyloxyfatty acid O(6'')-acetate + acetate + H+ in the cytosol. sophorosyloxyfatty acid 6',6''-diacetate acetylesterase, encoded by c0596.
- a sophorosyloxyfatty acid O(6'')-acetate + H2O -> a sophorosyloxyfatty acid + acetate + H+ in the cytosol. Acetyl esterase, encoded by c0596.
- citrate <-> D-threo-isocitrate in the cytosol. Aconitate hydratase 2, encoded by (c0147) or (c1745) or (c0848).
- D-threo-isocitrate + NADP+ <-> oxalosuccinate + NADPH + H+ in the cytosol. isocitrate dehydrogenase (NADP+), encoded by c1517.
- oxalosuccinate + H+ <-> 2-oxoglutarate + CO2 in the cytosol. Isocitrate dehydrogenase (NADP), encoded by c1517.
- adenosylcobinamide + GTP -> adenosyl-cobinamide phosphate + GDP + H+ in the cytosol. rxn04413, encoded by c2479.
- guanosine 2',3'-cyclic monophosphate + H2O -> guanosine 3'-monophosphate + H+ in the cytosol. Putative conserved protein, encoded by (c4896) or (c5312).
- glycerophosphoglycerol + H2O -> glycerol + sn-glycerol 3-phosphate + H+ in the cytosol. Glycerophosphoryl diester phosphodiesterase, periplasmic precursor, encoded by (c2780) or (c4238).
- sn-glycerol 3-phosphate + ubiquinone-8 -> ubiquinol-8 + glycerone phosphate in the cytosol. Aerobic glycerol-3-phosphate dehydrogenase, encoded by (c2782) or (c4203) or (c2784) or (c2783).
- ubiquinone-6 + sn-glycerol 3-phosphate -> ubiquinol-6 + glycerone phosphate in the cytosol. sn-glycerol 3-phosphate:ubiquinone oxidoreductase, encoded by (c2784) or (c4203) or (c2783) or (c2782).
- uridine 2'3'-cyclic monophosphate + H2O -> uridine 3'-monophosphate + H+ in the cytosol. Putative conserved protein, encoded by (c4896) or (c5312).
- L-arabinitol + NAD+ <-> aldehydo-L-arabinose + NADH + H+ in the cytosol. L-Arabitol:NAD+ 1-oxidoreductase, encoded by c0244.
- cytidine 2',3'-cyclic monophosphate + H2O -> cytidine-3'-monophosphate + H+ in the cytosol. Putative conserved protein, encoded by (c4896) or (c5312).
- adenosine 2',3'-cyclic monophosphate + H2O -> adenosine 3'-monophosphate + H+ in the cytosol. Putative conserved protein, encoded by (c4896) or (c5312).
- phosphoenolpyruvate + GDP + H+ -> pyruvate + GTP in the cytosol. Pyruvate kinase I, encoded by (c2268) or (c2071).
- H+ + 5-fluorocytosine + H2O -> 5-fluorouracil + ammonium in the cytosol. Cytosine deaminase, encoded by c0456.
- glycerophosphoserine + H2O -> sn-glycerol 3-phosphate + L-serine + H+ in the cytosol. Glycerophosphoryl diester phosphodiesterase, periplasmic precursor, encoded by (c2780) or (c4238).
- L-serine -> ammonium + pyruvate in the cytosol. L-serine dehydratase 2, encoded by (c2219) or (c3365) or (c3870).
- 3 L-serine + 3 2,3-dihydroxybenzoate + 6 ATP -> enterobactin + 6 AMP + 6 diphosphate + 3 H+ in the cytosol. Enterobactin synthetase component E, encoded by (c0681) or (c0673) or (c0682) or (c2433).
- enterobactin + H2O -> N-(2,3-dihydroxybenzoyl)-L-serine trimer + H+ in the cytosol. enterobactin esterase, encoded by (c1251) or (c0671).
- N-(2,3-dihydroxybenzoyl)-L-serine trimer + H2O -> N-(2,3-dihydroxybenzoyl)-L-serine dimer + N-(2,3-dihydroxybenzoyl)-L-serine + H+ in the cytosol. Enterochelin esterase, encoded by c0671.
- N-(2,3-dihydroxybenzoyl)-L-serine dimer + H2O -> 2 N-(2,3-dihydroxybenzoyl)-L-serine + H+ in the cytosol. Enterochelin esterase, encoded by c0671.
- enterobactin + 3 H2O -> 3 H+ + 3 N-(2,3-dihydroxybenzoyl)-L-serine in the cytosol. enterobactin hydrolase, encoded by c0671.
- a holo-[EntF L-seryl-carrier protein] + ATP + L-serine -> a seryl-[EntF L-seryl-carrier protein] + diphosphate + AMP in the cytosol. RXN-19474, encoded by c0682.
- (1S,2R)-1-C-(indol-3-yl)glycerol 3-phosphate + L-serine -> L-tryptophan + H2O + D-glyceraldehyde 3-phosphate in the cytosol. Tryptophan synthase, encoded by (c1726) or (c1725).
- β-D-fructofuranose 6-phosphate <-> D-glyceraldehyde 3-phosphate + dihydroxyacetone in the cytosol. Fructose-6-phosphate aldolase 2, encoded by (c4905) or (c0910).
- an [HPr protein]-Nπ-phospho-L-histidine + dihydroxyacetone -> glycerone phosphate + an [HPr]-L-histidine in the cytosol. RXN0-7169, encoded by c1656.
- phosphoenolpyruvate + an [HPr]-L-histidine -> pyruvate + an [HPr protein]-Nπ-phospho-L-histidine in the cytosol. Phosphoenolpyruvate-protein phosphotransferase ptsP, encoded by (c2922) or (c4906) or (c3424) or (c2951).
- an [HPr protein]-Nπ-phospho-L-histidine [cytosol] + D-glucose [extracellular] -> D-glucose 6-phosphate [cytosol] + an [HPr]-L-histidine [cytosol]. RXN-15083, encoded by c2952.
- an [HPr]-L-histidine + a [PTS enzyme I]-Nπ-phospho-L-histidine -> a [PTS enzyme I]-L-histidine + an [HPr protein]-Nπ-phospho-L-histidine in the cytosol. Phosphoenolpyruvate-protein phosphotransferase ptsP, encoded by (c4906) or (c2951) or (c3424) or (c2922).
- an [HPr protein]-Nπ-phospho-L-histidine [cytosol] + N-acetyl-α-D-glucosamine [extracellular] -> N-acetyl-α-D-glucosamine 6-phosphate [cytosol] + an [HPr]-L-histidine [cytosol]. RXN-15184, encoded by c3964.
- phosphoenolpyruvate + an [HPr]-L-histidine -> an [HPr protein]-Nπ-phospho-L-histidine + pyruvate in the cytosol. RXN-21080, encoded by c1656.
- an [HPr protein]-Nπ-phospho-L-histidine [cytosol] + N-acetyl-β-D-glucosamine [extracellular] -> N-acetyl-β-D-glucosamine 6-phosphate [cytosol] + an [HPr]-L-histidine [cytosol]. RXN-15185, encoded by c3964.
- N,N'-diacetylchitobiose [extracellular] + an [HPr protein]-Nπ-phospho-L-histidine [cytosol] -> an [HPr]-L-histidine [cytosol] + N,N'-diacetylchitobiose 6'-phosphate [cytosol]. transport of chitobiose, encoded by (c2135) or (c2137).
- an [HPr protein]-Nπ-phospho-L-histidine [cytosol] + D-mannitol [extracellular] -> an [HPr]-L-histidine [cytosol] + D-mannitol 1-phosphate [cytosol]. D-mannitol PTS permease, encoded by (c3257) or (c3258).
- an [HPr protein]-Nπ-phospho-L-histidine [cytosol] + N-Acetyl-D-glucosamine [extracellular] -> an [HPr]-L-histidine [cytosol] + N-acetyl-D-glucosamine 6-phosphate [cytosol]. TRANS-RXN-167, encoded by c3964.
- an [HPr protein]-Nπ-phospho-L-histidine [cytosol] + D-glucosamine [extracellular] -> D-glucosamine 6-phosphate [cytosol] + an [HPr]-L-histidine [cytosol]. D-glucosamine transport via PEP:Pyr PTS, encoded by c3964.
- a phosphorylated phosphoglucosamine mutase + D-glucosamine 6-phosphate <-> glucosamine 1,6-diphosphate + a phosphoglucosamine mutase in the cytosol. RXN-16424, encoded by c3932.
- glucosamine 1,6-diphosphate + a phosphoglucosamine mutase <-> α-D-glucosamine 1-phosphate + a phosphorylated phosphoglucosamine mutase in the cytosol. RXN0-7139, encoded by c3932.
- an [HPr protein]-Nπ-phospho-L-histidine [cytosol] + D-sorbitol [extracellular] -> D-sorbitol 6-phosphate [cytosol] + an [HPr]-L-histidine [cytosol]. TRANS-RXN-169, encoded by (c3257) or (c3258).
- phosphoenolpyruvate + a [PTS enzyme I]-L-histidine -> a [PTS enzyme I]-Nπ-phospho-L-histidine + pyruvate in the cytosol. Phosphoenolpyruvate-protein phosphotransferase ptsP, encoded by (c4906) or (c2951) or (c3424) or (c2922).
- H+ + phosphoenolpyruvate + dADP -> pyruvate + dATP in the cytosol. Pyruvate kinase I, encoded by (c2268) or (c2071).
- 5-methylcytosine + H2O + H+ -> thymine + ammonium in the cytosol. Cytosine deaminase, encoded by c0456.
- NAD+ + 5,6-dihydrothymine <-> thymine + NADH + H+ in the cytosol. 5,6-Dihydrothymine:NAD+ oxidoreductase, encoded by c0524.
- phosphoenolpyruvate + dGDP + H+ -> dGTP + pyruvate in the cytosol. Pyruvate kinase I, encoded by (c2268) or (c2071).
- H2O + dGTP -> H+ + triphosphate + 2'-deoxyguanosine in the cytosol. Deoxyguanosinetriphosphate triphosphohydrolase, encoded by c0196.
- H2O + β-nicotinate D-ribonucleotide -> β-D-ribosylnicotinate + phosphate in the cytosol. Nicotinate D-ribonucleotide phosphohydrolase, encoded by (c4898) or (c4895) or (c0600) or (c2832) or (c5454).
- L-threonine + NAD+ -> aminoacetone + CO2 + NADH in the cytosol. Threonine 3-dehydrogenase, encoded by c4443.
- N-acetyl-α-D-muramoyl-L-alanine(1-) + H2O -> N-acetyl-D-muramate + L-alanine in the cytosol. N-acetylmuramoyl-L-alanine amidase amiC precursor, encoded by (c5253) or (c0129) or (c2969) or (c1000) or (c3411).
- 5-amino-4-imidazolecarboxyamide + 5-phospho-α-D-ribose 1-diphosphate -> 5-amino-1-(5-phospho-D-ribosyl)imidazole-4-carboxamide + diphosphate in the cytosol. 5-amino-4-imidazolecarboxamide phosphoribosyltransferase, encoded by c0588.
- maltoheptaose + H2O -> maltohexaose + D-glucopyranose in the cytosol. Maltodextrin glucosidase, encoded by (c4497 and c4489) or (c0513).
- maltohexaose + H2O -> maltopentaose + D-glucopyranose in the cytosol. Maltodextrin glucosidase, encoded by (c4497 and c4489) or (c0513).
- preuroporphyrinogen -> uroporphyrinogen-I + H2O in the cytosol. rxn02265, no gene assigned.
- 4 H+ + uroporphyrinogen-I -> coproporphyrinogen I + 4 CO2 in the cytosol. Uroporphyrinogen decarboxylase, encoded by c4954.
- propionamide + H2O -> propanoate + ammonium in the cytosol. Putative amidase, encoded by (c5274) or (c0369) or (c3784) or (c3411) or (c0716) or (c3725) or (c1067) or (c2457).
- acetamide + H2O -> acetate + ammonium in the cytosol. Putative amidase, encoded by (c5274) or (c3784) or (c0369) or (c3411) or (c0716) or (c3725) or (c1067) or (c2457).
- D-Arabinose <-> aldehydo-D-arabinose in the cytosol. RXN-14806, no gene assigned.
- D-altropyranose <-> aldehydo-D-altrose in the cytosol. RXN-14850, no gene assigned.
- α-D-ribofuranose <-> β-D-ribofuranose in the cytosol. RXN-14904, no gene assigned.
- β-D-ribofuranose <-> aldehydo-D-ribose in the cytosol. ribose pyranase, no gene assigned.
- crotonobetainyl-CoA + L-carnitine <-> crotono-betaine + (R)-carnitinyl-CoA in the cytosol. Crotonobetainyl-CoA:carnitine CoA-transferase, encoded by c0047.
- D-altropyranose <-> keto-D-psicose in the cytosol. L-fucose isomerase, encoded by c3371.
- S-adenosyl-L-methionine + a [release factor]-L-glutamine -> a [release factor]-N5-methyl-L-glutamine + S-adenosyl-L-homocysteine + H+ in the cytosol. Protein methyltransferase hemK, encoded by (c1670) or (c2876).
- a D-aminoacyl-[tRNA] + H2O -> a D-amino acid + an uncharged tRNA + H+ in the cytosol. RXN-15041, encoded by c4834.
- 1-aminocyclopropane-1-carboxylate <-> (2Z)-2-aminobut-2-enoate + H+ in the cytosol. Putative 1-aminocyclopropane-1-carboxylate deaminase, encoded by c2333.
- N-acetyl-β-neuraminate -> N-acetyl-β-D-mannosamine + pyruvate in the cytosol. N-acetylneuraminate lyase subunit, encoded by c3639 and c3979.
- S-adenosyl-L-methionine + a cytosine2870 in 25S rRNA -> S-adenosyl-L-homocysteine + a 5-methylcytosine2870 in 25S rRNA + H+ in the cytosol. RXN-15843, encoded by c2244.
- L-allo-threonine + NADP+ -> L-2-amino-3-oxobutanoate + NADPH + H+ in the cytosol. L-allo-threonine dehydrogenase, encoded by c1965.
- L-allo-threonine + NADP+ -> aminoacetone + CO2 + NADPH in the cytosol. RXN-16001, encoded by c1965.
- L-2-aminoadipate + ATP + NADPH + H+ -> (S)-2-amino-6-oxohexanoate + AMP + diphosphate + NADP+ in the cytosol. L-aminoadipate-semialdehyde dehydrogenase (NADPH), encoded by (c0673) or (c2461) or (c0454) or (c2458) or (c2097) or (c2455) or (c2470) or (c0046) or (c2424) or (c2459).
- an apo-[LYS2 L-2-aminoadipyl-carrier-protein] + CoA -> adenosine 3',5'-bisphosphate + a holo-[LYS2 L-2-aminoadipyl-carrier-protein] + H+ in the cytosol. Holo-[acyl-carrier protein] synthase, encoded by (c4268) or (c3087).
- NADPH -> 1,2-dihydro-β-NADP in the cytosol. RXN-16765, no gene assigned.
- α-ribazole 5'-phosphate + H2O -> α-ribazole + phosphate in the cytosol. alpha-ribazole 5-phosphate phosphatase, encoded by c0729.
- a peptidoglycan dimer with pentapeptide stems (meso-diaminopimelate containing) + H2O -> a peptidoglycan dimer with pentapeptide stem (meso-diaminopimelate containing) + L-alanyl-γ-D-glutamyl-meso-2,6-diaminopimeloyl-D-alanyl-D-alanine in the cytosol. N-acetylmuramoyl-L-alanine amidase amiC precursor, encoded by (c5253) or (c0129) or (c2969) or (c3411) or (c1000).
- ATP + a [lipoyl-carrier protein]-L-lysine + (R)-lipoate -> a [lipoyl-carrier protein]-N6-[(R)-lipoyl]-L-lysine + AMP + diphosphate + H+ in the cytosol. Lipoate-protein ligase A, encoded by c5471.
- a mature peptidoglycan (meso-diaminopimelate containing) -> a mature peptidoglycan strand (non-reducing terminus) + a mature peptidoglycan with (L-alanyl-γ-D-glutamyl-meso-2,6-diaminopimeloyl-D-alanine) tetrapeptide in the cytosol. Membrane-bound lytic murein transglycosylase E, encoded by (c0248) or (c3551) or (c1643) or (c3255) or (c3081).
- a nascent peptidoglycan (meso-DAP containing) -> a nascent peptidoglycan (meso-DAP containing) with GlcNAc terminus + a mature peptidoglycan with (L-alanyl-γ-D-glutamyl-meso-2,6-diaminopimeloyl-D-alanine) tetrapeptide in the cytosol. Membrane-bound lytic murein transglycosylase E, encoded by (c0248) or (c3551) or (c3255) or (c1643) or (c3081).
- D-myo-inositol (1,2,3,4,5)-pentakisphosphate + H2O -> D-myo-inositol (2,3,4,5) tetrakisphosphate + phosphate in the cytosol. RXN-17495, encoded by c1121.
- D-myo-inositol (2,3,4,5) tetrakisphosphate + H2O -> D-myo-inositol (2,4,5) trisphosphate + phosphate in the cytosol. RXN-17489, encoded by c1121.
- D-myo-inositol (2,4,5) trisphosphate + H2O -> D-myo-inositol (2,5) bisphosphate + phosphate in the cytosol. RXN-17490, encoded by c1121.
- D-myo-inositol (2,5) bisphosphate + H2O -> 1D-myo-inositol 2-monophosphate + phosphate in the cytosol. RXN-17493, encoded by c1121.
- ethyl acetate + H2O -> acetate + ethanol + H+ in the cytosol. RXN-17577, encoded by c4189.
- 2-hydroxyisobutyramide + H2O -> ammonium + 2-hydroxy-2-methylpropanoate in the cytosol. Putative amidase, encoded by (c5274) or (c0369) or (c3784) or (c3411) or (c0716) or (c3725) or (c1067) or (c2457).
- melibionate + H2O -> α-D-galactopyranose + D-gluconate in the cytosol. Alpha-galactosidase, encoded by c5124.
- p-nitrophenyl-α-D-galactopyranoside + H2O -> Galactose + H+ + 4-nitrophenol in the cytosol. Alpha-galactosidase, encoded by (c5124) or (c1174) or (c1920).
- an L-phenylalanyl-[tRNAPhe] + an N-terminal arginyl-[protein] -> a tRNAPhe + H+ + L-phenylalanyl-L-arginyl-[protein] in the cytosol. Leucyl/phenylalanyl-tRNA--protein transferase, encoded by c1022.
- an N-terminal L-lysyl-[protein] + an L-phenylalanyl-[tRNAPhe] -> L-phenylalanyl-L-lysyl-[protein] + a tRNAPhe + H+ in the cytosol. Leucyl/phenylalanyl-tRNA--protein transferase, encoded by c1022.
- ammonium + phosphoribulosylformimino-AICAR-phosphate -> D-erythro-1-(imidazol-4-yl)-glycerol 3-phosphate + 5-amino-1-(5-phospho-D-ribosyl)imidazole-4-carboxamide + H2O + H+ in the cytosol. Imidazole glycerol phosphate synthase, encoded by (c2552) or (c2550).
- carbonic acid <-> hydrogencarbonate + H+ in the cytosol. RXN-18031, no gene assigned.
- hydrogencarbonate + ammonium + ATP <-> carbamoyl phosphate + ADP + H2O + H+ in the cytosol. Carbamate kinase, encoded by (c0635) or (c3452) or (c0444) or (c5349) or (c4764).
- carbamoyl phosphate + ATP + H2O -> diphosphate + (O-carbamoyl)adenylate + phosphate in the cytosol. Hydrogenase maturation protein hypF, encoded by c3268.
- a HypE hydrogenase maturation protein + (O-carbamoyl)adenylate -> a HypE hydrogenase maturation protein-S-carboxamide + AMP + H+ in the cytosol. Hydrogenase maturation protein hypF, encoded by c3268.
- a HypE hydrogenase maturation protein-S-carboxamide + ATP -> a HypE hydrogenase maturation protein-S-cyanate + ADP + phosphate + H+ in the cytosol. Hydrogenase isoenzymes formation protein hypE, encoded by c3290.
- carbamoyl phosphate -> cyanate + phosphate + H+ in the cytosol. RXN-17753, no gene assigned.
- carbamoyl phosphate + a [HypE hydrogenase maturation protein] C-terminal L-cysteine + ATP + H2O -> a [HypE hydrogenase maturation protein] C-terminal S-carboxamidyl-L-cysteine + AMP + diphosphate + phosphate + H+ in the cytosol. HypF carbamoyltransferase, encoded by c3268.
- hydrogencarbonate <-> carbonate + H+ in the cytosol. RXN-18032, no gene assigned.
- carbamate + H2O + H+ <-> ammonium + hydrogencarbonate in the cytosol. Carbamate kinase, encoded by (c0635) or (c3452) or (c0444) or (c5349) or (c4764).
- glycyl-glycine + γ-glutamyl-p-nitroanilide -> 4-nitroaniline + γ-L-glutamyl-glycylglycine in the cytosol. Gamma-glutamyltranspeptidase precursor, encoded by c4236.
- a long-linear α-D-glucan + α-D-glucopyranose <-> 2 a short 1,4-α-D-glucan in the cytosol. 4-alpha-glucanotransferase, encoded by c4193.
- a folate + NADPH + H+ -> a 7,8-dihydrofolate + NADP+ in the cytosol. Dihydrofolate reductase, encoded by (c0058) or (c1998).
- (2Z,4Z)-2-chloro-3-hydroxyhexa-2,4-dienedioate <-> 5-chloromaleylacetate in the cytosol. RXN-18364, no gene assigned.
- 2-dehydro-3-deoxy-D-octonate <-> 3-deoxy-α-D-manno-2-octulosonate in the cytosol. RXN-18392, no gene assigned.
- a 7,8-dihydro-8-oxoguanine in DNA + H2O -> a 5'-phospho-[DNA] + 4-oxo-2-pentenal + 7,8-dihydro-8-oxoguanine + a [DNA]-nucleotide-3'-phosphate + 2 H+ in the cytosol. Formamidopyrimidine-DNA glycosylase, encoded by c4459.
- roseoflavin + ATP -> roseoflavin 5'-phosphate + ADP + H+ in the cytosol. RXN-18510, encoded by c0029.
- roseoflavin 5'-phosphate + ATP + H+ -> roseoflavin adenine dinucleotide + diphosphate in the cytosol. RXN-18511, encoded by c0029.
- a peptide with an N-terminal L-lysine + H2O -> L-lysine + a peptide in the cytosol. RXN-18719, encoded by c3048.
- a cytidine34 in tRNAIle2 + L-lysine + ATP -> a lysidine34 in tRNAIle2 + AMP + diphosphate + 2 H+ in the cytosol. L-lysine:[tRNAIle2]-cytidine34 ligase (AMP-forming), encoded by c0226.
- benzo[a]pyrene-4,5-oxide + H2O -> (4R,5R)-benzo[a]pyrene-trans-4,5-dihydrodiol in the cytosol. RXN-18933, encoded by c4832.
- styrene oxide + H2O -> (1S)-1-phenylethane-1,2-diol in the cytosol. RXN-18934, encoded by c4832.
- AZD1979 + H2O -> M1 in the cytosol. RXN-18936, encoded by c4832.
- a Chi-site containing double stranded DNA with a blunt end + ATP + H2O + a RecA DNA recombination and repair protein -> ADP + H+ + phosphate + a double stranded DNA with a RecA protein loaded 3' overhang in the cytosol. Exodeoxyribonuclease V, encoded by (c3414) or (c3413) or (c3416).
- 2 hispidin + hydrogen peroxide -> 3,14'-bihispidinyl + 2 H2O in the cytosol. RXN-19129, encoded by (c3008) or (c4900).
- a 1-acyl-2-lyso-phosphatidylethanolamine + H2O -> a carboxylate + sn-glycero-3-phosphoethanolamine + H+ in the cytosol. Lysophospholipase L2, encoded by c4747.
- {[4-({1-[5-(4-methoxyphenyl)-1,3,4-oxadiazole-2-carbonyl]azetidin-3-yl}oxy)phenyl]methyl}(methyl)[(3-methyloxetan-3-yl)methyl]amine + H2O -> 2-[({[4-({1-[5-(4-methoxyphenyl)-1,3,4-oxadiazole-2-yl}oxy)phenyl]methyl}(methyl)amino)methyl]-2-methylpropane-1,3-diol in the cytosol. RXN-19328, encoded by c4832.
- 7,8-dihydrofolate monoglutamate + NADPH + H+ -> 5,6,7,8-tetrahydrofolate + NADP+ in the cytosol. Dihydrofolate reductase, encoded by (c0058) or (c1998).
- 2 ATP + 2 cob(II)alamin + a [reduced flavoprotein] + 2 H2O -> 2 adenosylcobalamin + 2 diphosphate + 2 phosphate + an [oxidized flavoprotein] + 2 H+ in the cytosol. RXN-19336, encoded by c2984.
- 1-(4-methoxyphenyl)-N-methyl-N-[(3-methyloxetan-3-yl)methyl]methanamine + H2O -> 2-{[(4-methoxybenzyl)(methyl)amino]methyl}-2-methylpropane-1,3-diol in the cytosol. RXN-19352, encoded by c4832.
- D-cysteine -> hydrogen sulfide + 2-aminoprop-2-enoate in the cytosol. RXN-19381, encoded by c2333.
- cis-vaccenyl acetate + H2O -> cis-vaccenyl alcohol + acetate + H+ in the cytosol. Acetyl esterase, encoded by (c4189) or (c0596).
- 2,3-dihydroxybenzoate + a holo-[EntB aryl-carrier protein] + ATP -> a 2,3-dihydroxybenzoyl-[EntB aryl-carrier protein] + AMP + diphosphate in the cytosol. Enterobactin synthetase component E, encoded by (c0682) or (c0673) or (c0681) or (c2433).
- 2,3-dihydroxybenzoate + ATP + an aryl-carrier protein -> AMP + diphosphate + a 2,3-dihydroxybenzoyl-[aryl-carrier protein] in the cytosol. RXN-19447, encoded by c0681.
- a holo-[DhbB aryl-carrier protein] + 2,3-dihydroxybenzoate + ATP -> a 2,3-dihydroxybenzoyl-[DhbB aryl-carrier protein] + AMP + diphosphate in the cytosol. RXN-19450, encoded by c0681.
- an apo [peptidyl-carrier protein] + CoA -> adenosine 3',5'-bisphosphate + a holo [peptidyl-carrier protein] + H+ in the cytosol. Holo-[acyl-carrier protein] synthase, encoded by (c4268) or (c3087).
- trimethylamine N-oxide + 2 a reduced TorC protein + 3 H+ -> trimethylamine + 2 an oxidized TorC protein + H2O in the cytosol. Trimethylamine-N-oxide reductase 2 precursor, encoded by (c2286) or (c1133) or (c2287) or (c1132).
- trimethylamine N-oxide + 2 a reduced TorY protein + 3 H+ -> 2 an oxidized TorY protein + trimethylamine + H2O in the cytosol. Trimethylamine-N-oxide reductase 2 precursor, encoded by (c2286) or (c1133) or (c2287) or (c1132).
- H2O + a glycyl-[tRNAAla] -> H+ + glycine + a tRNAAla in the cytosol. RXN-19726, encoded by c4834.
- a D-tyrosyl-[tRNATyr] + H2O -> D-tyrosine + a tRNATyr + H+ in the cytosol. RXN-19727, encoded by c4834.
- a D-aspartyl-[tRNAasp] + H2O -> D-aspartate + H+ + tRNAasp in the cytosol. RXN-19728, encoded by c4834.
- a D-tryptophanyl-[tRNATrp] + H2O -> D-tryptophan + a tRNATrp + H+ in the cytosol. RXN-19729, encoded by c4834.
- p-nitrophenyl-β-D-galactoside + H2O -> 4-nitrophenol + Galactose + H+ in the cytosol. Evolved beta-galactosidase alpha-subunit, encoded by (c3833) or (c0459) or (c3834).
- a pectin + H2O -> a pectate + methanol + H+ in the cytosol. PECTINESTERASE-RXN, encoded by c0849.
- methanol + hydrogen peroxide -> formaldehyde + 2 H2O in the cytosol. Catalase HPII, encoded by (c4900) or (c2131).
- ATP + D-sedoheptulose -> ADP + D-sedoheptulose 1-phosphate + H+ in the cytosol. ATP:sedoheptulose 7-phosphate, encoded by (c4014) or (c4021) or (c0503) or (c4021 and c4014).
- an [RNA] containing cytidine + H2O -> an [RNA]-3'-cytidine-3'-phosphate + a 5'-hydroxy-ribonucleotide-3'-[RNA] + H+ in the cytosol. RXN-19932, encoded by c0699.
- an [RNA] containing uridine + H2O -> an [RNA]-3'-uridine-3'-phosphate + a 5'-hydroxy-ribonucleotide-3'-[RNA] + H+ in the cytosol. RXN-19933, encoded by c0699.
- an [RNA] containing cytidine -> an [RNA]-3'-cytidine-2',3'-cyclophosphate + a 5'-hydroxy-ribonucleotide-3'-[RNA] in the cytosol. RXN-19934, encoded by c0699.
- an [RNA]-3'-cytidine-2',3'-cyclophosphate + H2O -> an [RNA]-3'-cytidine-3'-phosphate + H+ in the cytosol. RXN-19935, encoded by c0699.
- an [RNA] containing uridine -> an [RNA]-3'-uridine-2',3'-cyclophosphate + a 5'-hydroxy-ribonucleotide-3'-[RNA] in the cytosol. RXN-19936, encoded by c0699.
- an [RNA]-3'-uridine-2',3'-cyclophosphate + H2O -> an [RNA]-3'-uridine-3'-phosphate + H+ in the cytosol. RXN-19937, encoded by c0699.
- a [disulfide-bond carrier protein] with reduced L-cysteine residues [extracellular] + an [oxidized DsbB protein] [cytosol] -> a [disulfide-bond carrier protein] carrying a disulfide bond [extracellular] + a [reduced DsbB protein] [cytosol]. RXN-20160, encoded by c1633.
- 4-nitrocatecholsulfate + H2O -> H+ + 4-nitrocatechol + sulfate in the cytosol. Putative sulfatase ydeN precursor, encoded by (c5119) or (c4364) or (c1927) or (c4914) or (c3930) or (c4719) or (c4601) or (c3559) or (c2726) or (c2812).
- S-adenosyl-L-methionine <-> (R)-S-adenosyl-L-methionine in the cytosol. RXN-20459, no gene assigned.
- L-quinate + NAD+ -> 3-dehydroquinate + NADH + H+ in the cytosol. RXN-20483, encoded by c2087.
- an sn-glycero-3-phospho-N-(acyl)ethanolamine + H2O -> H+ + an N-acylethanolamine + sn-glycerol 3-phosphate in the cytosol. Glycerophosphoryl diester phosphodiesterase, periplasmic precursor, encoded by (c2780) or (c4238).
- an N-acylphosphatidylethanolamine + H2O -> an N-acyl-2-acyl-1-lysophosphatidylethanolamine + a fatty acid + H+ in the cytosol. Phospholipase A1 precursor, encoded by c4742.
- 3-deoxy-D-arabino-heptulosonate 7-phosphate -> 3-deoxy-D-arabino-heptulopyranuronate 7-phosphate in the cytosol. 3-dehydroquinate synthase, encoded by c4159.
- 3-deoxy-D-arabino-heptulopyranuronate 7-phosphate -> 3-dehydroquinate + phosphate in the cytosol. 3-dehydroquinate synthase, encoded by c4159.
- a reduced + NAD+ -> an oxidized + NADH + H+ in the cytosol. Alkyl hydroperoxide reductase C22 protein, encoded by (c0694) or (c0695).
- H2O + a 5-carboxymethylaminomethyl-2-thiouridine34 in tRNA + geranyl diphosphate + selenophosphate -> (2E)-3,7-dimethylocta-2,6-diene-1-thiol + diphosphate + phosphate + a 5-carboxymethylaminomethyl-2-selenouridine34 in tRNA in the cytosol. RXN-20762, encoded by c0618.
- ATP [cytosol] + H2O [cytosol] + an oligomycin [cytosol] -> phosphate [cytosol] + ADP [cytosol] + an oligomycin [extracellular]. RXN-20868, encoded by (c0566) or (c0565).
- ampicillin + H2O -> H+ + (4S)-2-[(S)-[(2R)-2-amino-2-phenylacetamido](carboxylato)methyl]-5,5-dimethyl-1,3-thiazolidine-4-carboxylate in the cytosol. Beta-lactamase precursor, encoded by (c3302) or (c0480) or (c5238).
- L-leucine <-> D-leucine in the cytosol. RXN-20895, encoded by (c3537) or (c4151).
- a 1-palmitoyl-2-acyl-phosphatidylserine + lipid A-core oligosaccharide (E. coli K-12 core type) -> a hepta-acylated core oligosaccharide lipid A (E. coli K-12 type) + a 2-acyl-1-lyso-phosphatidylserine in the cytosol. RXN-20913, encoded by c0713.
- lipid A-core oligosaccharide (E. coli K-12 core type) + a 1-palmitoyl-2-acyl-phosphatidylethanolamine -> a hepta-acylated core oligosaccharide lipid A (E. coli K-12 type) + a 2-acyl-1-lyso-phosphatidylethanolamine in the cytosol. RXN-20914, encoded by c0713.
- an acyl-[acyl-carrier protein] + a 2-acyl-1-lyso-phosphatidylethanolamine <-> a soluble [acyl-carrier protein] + an L-1-phosphatidylethanolamine in the cytosol. acyl-[acyl-carrier protein]:O-(2-acyl-sn-glycero-3-phospho)-ethanolamine O-acyltransferase, encoded by c3431.
- laurate + a soluble [acyl-carrier protein] + ATP -> a dodecanoyl-[acp] + AMP + diphosphate in the cytosol. acyl-[acyl-carrier-protein] synthetase  (n-C12:0), encoded by c3431.
- tetradecanoate + a soluble [acyl-carrier protein] + ATP -> AMP + diphosphate + a myristoyl-[acp] in the cytosol. acyl-[acyl-carrier-protein] synthetase (n-C14:0), encoded by c3431.
- 5-hexenoate + a soluble [acyl-carrier protein] + ATP -> AMP + diphosphate + a 5-hexenoyl-[acp] in the cytosol. RXN-16463, encoded by c3431.
- octanoate + a soluble [acyl-carrier protein] + ATP -> an octanoyl-[acp] + AMP + diphosphate in the cytosol. acyl-[acyl-carrier-protein] synthetase  (n-C8:0), encoded by c3431.
- an L-1-phosphatidylethanolamine + lipid A-core oligosaccharide (E. coli K-12 core type with D-GlcNAc) + H+ -> a 1,2-diacyl-sn-glycerol + lipid A-core-phosphoethanolamine (hep I) in the cytosol. RXN-14363, encoded by c4364.
- an osmoregulated periplasmic glucan + an L-1-phosphatidyl-sn-glycerol <-> a 1,2-diacyl-sn-glycerol + H+ + an osmoregulated periplasmic glucan with phosphoglycerol substituent in the cytosol. Phosphoglycerol transferase I, encoded by c5438.
- an osmoregulated periplasmic glucan with phosphoglycerol substituent + an osmoregulated periplasmic glucan <-> an osmoregulated periplasmic glucan + an osmoregulated periplasmic glucan with phosphoglycerol substituent in the cytosol. PGLYCEROLTRANSII-RXN, encoded by c5438.
- 2 an L-1-phosphatidylethanolamine + cellulose <-> 2 a 1,2-diacyl-sn-glycerol + phosphoethanolamine cellulose in the cytosol. RXN-19630, encoded by c4350.
- an L-1-phosphatidylethanolamine + lipid A-core oligosaccharide (E. coli K-12 core type with D-GlcNAc) + H+ -> a 1,2-diacyl-sn-glycerol + lipid A-core-pyrophosphoethanolamine in the cytosol. RXN-14379, encoded by c4364.
- an (S-diacyl-sn-glyceryl)-L-cysteinyl-[apolipoprotein] + an L-1-phosphatidylethanolamine -> H+ + an N-acyl-(S-diacyl-sn-glyceryl)-L-cysteinyl-[lipoprotein] + a 2-acyl-1-lyso-phosphatidylethanolamine in the cytosol. Apolipoprotein N-acyltransferase, encoded by c0742.
- a 2-acyl-1-lyso-phosphatidylethanolamine + H2O -> a carboxylate + sn-glycero-3-phosphoethanolamine + H+ in the cytosol. Lysophospholipase L2, encoded by c4747.
- an L-1-phosphatidylethanolamine + H2O -> a 2-acyl-1-lyso-phosphatidylethanolamine + a fatty acid + H+ in the cytosol. Phospholipase A1 precursor, encoded by c4742.
- a 1-palmitoyl-2-acyl-phosphatidylglycerol + lipid A-core oligosaccharide (E. coli K-12 core type) -> a hepta-acylated core oligosaccharide lipid A (E. coli K-12 type) + a 2-acyl-1-lyso-phosphatidylglycerol in the cytosol. RXN-20915, encoded by c0713.
- a 1-palmitoyl-2-acyl-sn-glycerol 3-phosphate + lipid A-core oligosaccharide (E. coli K-12 core type) -> a 2-acyl-sn-glycerol 3-phosphate + a hepta-acylated core oligosaccharide lipid A (E. coli K-12 type) in the cytosol. RXN-20916, encoded by c0713.
- a 1-palmitoyl-2-acyl-sn-glycero-3-phosphocholine + α-D-Kdo-(2→4)-α-D-Kdo-(2→6)-lipid A (E. coli) -> a 2-acyl-sn-glycero-3-phosphocholine + hepta-acylated Kdo2 lipid A (E. coli) in the cytosol. RXN-20918, encoded by c0713.
- a 2-acyl-sn-glycero-3-phosphocholine + H2O -> a carboxylate + sn-glycero-3-phosphocholine + H+ in the cytosol. Lysophospholipase L2, encoded by c4747.
- 1,2-dipalmitoyl-phosphatidylserine + lipid IVA (E. coli) -> lipid IVB + 2-palmitoyl-sn-glycero-3-phosphoserine in the cytosol. RXN-20919, encoded by c0713.
- a (2E,4E)-2,4-dienoyl-CoA + NADPH + H+ -> a (2E)-2-enoyl-CoA + NADP+ in the cytosol. 2,4-dienoyl-CoA reductase (NADPH), encoded by c3839.
- a (2E,4Z)-2,4-dienoyl-CoA + NADPH + H+ -> a (2E)-2-enoyl-CoA + NADP+ in the cytosol. 2,4-dienoyl-CoA reductase (NADPH), encoded by c3839.
- a lyso-phospholipid + H2O -> a glycerophosphodiester + a carboxylate + H+ in the cytosol. Lysophospholipase L2, encoded by c4747.
- a 6,7-dihydropteridine -> a 7,8-dihydropteridine in the cytosol. RXN-21230, no gene assigned.
- a pyrimidine base lesion in DNA + H2O -> a 5'-phospho-[DNA] + a [DNA]-nucleotide-3'-phosphate + 4-oxo-2-pentenal + a modified nucleobase in the cytosol. DNA-(apurinic or apyrimidinic site) lyase (Fpg type), encoded by c0793.
- ATP + a reduced thioredoxin -> dATP + an oxidized thioredoxin + H2O in the cytosol. Anaerobic ribonucleoside-triphosphate reductase, encoded by c5337.
- GTP + a reduced thioredoxin -> dGTP + an oxidized thioredoxin + H2O in the cytosol. Anaerobic ribonucleoside-triphosphate reductase, encoded by c5337.
- a purine base lesion in DNA + H2O -> a [DNA]-nucleotide-3'-phosphate + a 5'-phospho-[DNA] + 4-oxo-2-pentenal + a modified nucleobase in the cytosol. Formamidopyrimidine-DNA glycosylase, encoded by c4459.
- a deoxyinosine in DNA + H2O -> a deoxyinosine-[DNA]-3'-hydroxyl + a 5'-phospho-[DNA] + H+ in the cytosol. Endonuclease V, encoded by c4955.
- N-acetyl-β-D-glucosaminyl-(1 → 4)-N-acetyl-β-D-muramate + H2O -> N-acetyl-β-D-glucosamine + N-acetyl-D-muramate in the cytosol. Beta-hexosaminidase, encoded by c1380.
- a holo-[hydroxymethylbilane synthase] + porphobilinogen -> a holo [hydroxymethylbilane synthase] ES intermediate + ammonium in the cytosol. Porphobilinogen deaminase, encoded by c4724.
- porphobilinogen + a holo [hydroxymethylbilane synthase] ES intermediate -> a [hydroxymethylbilane synthase] ES2 intermediate + ammonium in the cytosol. Porphobilinogen deaminase, encoded by c4724.
- UDP-α-D-galactose + galactosyl-(1→6)-glucosyl-(1→3)-(heptosyl)3-Kdo2-lipid A-bisphosphate -> galactosyl-(1→3)-[galactosyl-(1→6)]-glucosyl-(1→3)-(heptosyl)3-Kdo2-lipid A-bisphosphate + UDP + H+ in the cytosol. Lipopolysaccharide 1,3-galactosyltransferase, encoded by c4453.
- hydrogen selenide <-> selenide + 2 H+ in the cytosol. RXN-22285, no gene assigned.
- hydrosulfide <-> S2- + H+ in the cytosol. RXN-22287, no gene assigned.
- ATP [cytosol] + a penicillin [cytosol] + H2O [cytosol] -> ADP [cytosol] + a penicillin [extracellular] + phosphate [cytosol] + H+ [cytosol]. RXN-22383, encoded by (c0566) or (c0565).
- ATP [cytosol] + a macrolide antibiotic [cytosol] + H2O [cytosol] -> ADP [cytosol] + a macrolide antibiotic [extracellular] + phosphate [cytosol] + H+ [cytosol]. RXN-22384, encoded by (c0566) or (c0565).
- dihydrogen phosphate <-> phosphate + H+ in the cytosol. RXN-22388, no gene assigned.
- ATP [cytosol] + antimonous acid [cytosol] + H2O [cytosol] -> antimonous acid [extracellular] + ADP [cytosol] + phosphate [cytosol] + H+ [cytosol]. RXN-22389, encoded by c1622.
- 4a-hydroxy-L-erythro-5,6,7,8-tetrahydrobiopterin -> H2O + (6R)-L-erythro-6,7-dihydrobiopterin in the cytosol. (6R)-6-(L-erythro-1,2-dihydroxypropyl)-5,6,7,8-tetrahydro-4a-hydroxypterin hydro-lyase [(6R)-6-(L-erythro-1,2-dihydroxypropyl)-7,8-dihydro-6H-pterin-forming], encoded by c0863.
- S-(2-hydroxyacyl)glutathione + H2O -> a 2-hydroxy carboxylate + H+ + glutathione in the cytosol. Probable hydroxyacylglutathione hydrolase, encoded by (c0249) or (c1069).
- histidinol + 2 NAD+ + H2O -> L-histidine + 2 NADH + 3 H+ in the cytosol. Histidinol dehydrogenase, encoded by c2547.
- heme b + hydrogen peroxide -> heme d in the cytosol. heme d biosynthesis, encoded by c2131.
- H2O [cytosol] + ATP [cytosol] + a quaternary ammonium compound [extracellular] -> H+ [cytosol] + a quaternary ammonium compound [cytosol] + phosphate [cytosol] + ADP [cytosol]. ATP phosphohydrolase (quaternary-amine-importing), encoded by c3230.
- meso-tartrate + NAD+ <-> H+ + 2-hydroxy-3-oxosuccinate + NADH in the cytosol. meso-Tartaric acid:NAD+ oxidoreductase, encoded by c2207.
- L-tartrate + NAD+ <-> H+ + NADH + 2-hydroxy-3-oxosuccinate in the cytosol. tartrate dehydrogenase, encoded by c2207.
- a protein-L-methionine-(S)-S-oxide + a reduced thioredoxin -> a [protein]-L-methionine + an oxidized thioredoxin + H2O in the cytosol. Peptide methionine sulfoxide reductase msrA, encoded by (c5317) or (c2183).
- an α-limit dextrin <-> a α-limit dextrin with short branches in the cytosol. 4-alpha-glucanotransferase, encoded by c4193.
- (5R)-5-benzyl-hydantoin <-> (5S)-5-benzyl-hydantoin in the cytosol. RXN-9387, encoded by c3437.
- a D-5-monosubstituted hydantoin <-> an L-5-monosubstituted hydantoin in the cytosol. 5'-monosubstituted-hydantoin racemase, encoded by c3437.
- 3-hydroxy-cis,cis-muconate <-> 2-maleylacetate in the cytosol. rxn02746, no gene assigned.
- an unfolded protein + ATP + H2O -> a protein + ADP + phosphate + H+ in the cytosol. ATP phosphohydrolase (protein-secreting), encoded by (c4172) or (c5227) or (c5226) or (c4674) or (c2597).
- a protein + H2O -> 2 a peptide + 2 H+ in the cytosol. Tail-specific protease precursor, encoded by c2239.
- H2O + a protein -> 2 a peptide + 2 H+ in the cytosol. Protease do precursor, encoded by c0197.
- a protein + H2O -> 2 H+ + 2 a peptide in the cytosol. ATP-dependent protease La, encoded by (c1091) or (c0555).
- H2O + a protein -> 2 a peptide in the cytosol. Small protein A, encoded by (c1093) or (c0652) or (c3139).
- a protein + ATP + 2 H2O -> ADP + phosphate + 3 H+ + 2 a peptide in the cytosol. ATP-dependent Clp protease, encoded by (c1019) or (c0553) or (c3392) or (c0554).
- H2O + a protein -> 2 a peptide + 2 H+ in the cytosol. 3.4.21.92-RXN, encoded by c1437.
- a protein + H2O -> 2 a peptide + 2 H+ in the cytosol. 3.4.21.92-RXN, encoded by c0847.
- a protein + H2O -> 2 a peptide + 2 H+ in the cytosol. Protease III precursor, encoded by c3415.
- a protein + H2O -> 2 a peptide + 2 H+ in the cytosol. 3.4.11.2-RXN, encoded by (c3989) or (c3990) or (c0197).
- a protein + H2O -> 2 a peptide + 2 H+ in the cytosol. Putative metalloprotease yggG, encoded by (c1047) or (c3521) or (c0744).
- H2O + a protein -> 2 a peptide + 2 H+ in the cytosol. 3.4.21.92-RXN, encoded by c4884.
- H+ + an adenosine34 in [tRNAArg2] + H2O -> an inosine34 in [tRNAArg2] + ammonium in the cytosol. RXN0-1081, encoded by c3082.